Tetracycline biosynthesis in Faecalibacterium prausnitzii L2-6
Subsystem of Path2Models BMID000000142573, a genome-scale metabolic model of Faecalibacterium prausnitzii L2-6. It holds 1 reaction and 2 genes.
The model assigns no subsystems; reactions are grouped by the KEGG pathway of their KEGG reaction, so a group may be only a fragment of its pathway. Arrows are two-way because the pipeline did not curate directions.

1. Acetyl-CoA:carbon-dioxide ligase (ADP-forming) (MNXR358_i), EC 6.4.1.2
   H(+) + malonyl-CoA(5-) + ADP + phosphate <=> acetyl-CoA(4-) + ATP + bicarbonate  (intracellular)
   Genes: FP2_20870 or FP2_20880